Nucleotide Salvage Pathway in an organism or community that the file does not name
Subsystem of lane122s000607_bin.1.p (franciscozorrilla/soil_auxo), a genome-scale metabolic model of an organism or community that the file does not name. It holds 83 reactions and 62 genes.
The model file names no subsystems; reactions are grouped by the subsystem or pathway that their identifiers have in BiGG, VMH, KEGG or MetaCyc, so a group may be only a fragment of its pathway.

1. Adenylate kinase (ADK1), EC 2.7.4.3
   AMP + ATP ⇌ 2 ADP  (cytosol)
   Genes: NODE_406_length_4355_cov_2_714820_7

2. Adentylate kinase (GTP) (ADK3), EC 2.7.4.10, 2.7.4.4
   AMP + GTP ⇌ ADP + GDP  (cytosol)
   Genes: NODE_16_length_11182_cov_1_863575_10 or NODE_406_length_4355_cov_2_714820_7

3. Adenylate cyclase (ADNCYC), EC 4.6.1.1
   ATP → CAMP + Diphosphate  (cytosol)
   Genes: NODE_570_length_3701_cov_1_480132_1

4. 3',5'-cyclic-nucleotide phosphodiesterase (PDE1), EC 3.1.4.17, 3.1.4.53
   CAMP + H2O → AMP + H+  (cytosol)
   Genes: NODE_1205_length_2360_cov_0_607972_3 or NODE_2889_length_660_cov_0_867925_1 or NODE_93_length_7226_cov_1_957197_7

5. ADPribose diphosphatase (ADPRDP), EC 3.6.1.13
   ADPribose + H2O → AMP + 2 H+ + Alpha-D-Ribose 5-phosphate  (cytosol)
   Genes: NODE_107_length_6846_cov_2_081253_2 or NODE_55_length_8447_cov_2_039307_8

6. ATP amine hydrolysis (spontaneous) (ATPHs), EC 3.5.4.17, 3.5.4.18
   ATP + H2O + H+ → ITP + Ammonium  (cytosol)
   Genes: none (spontaneous)

7. Adentylate kinase (ITP) (ADK4)
   AMP + ITP ⇌ ADP + IDP  (cytosol)
   Genes: NODE_406_length_4355_cov_2_714820_7

8. Nucleoside triphosphate pyrophosphorylase (itp) (NTPP9), EC 3.6.1.-, 3.6.1.8, 3.6.1.9
   H2O + ITP → H+ + IMP + Diphosphate  (cytosol)
   Genes: NODE_73_length_7755_cov_1_475124_4

9. 5'-nucleotidase (IMP) (NTD11), EC 3.1.3.5, 3.1.3.99
   H2O + IMP → Inosine + Phosphate  (cytosol)
   Genes: NODE_1464_length_2086_cov_4_020408_1

10. Insosine kinase (INSK), EC 2.7.1.73
   ATP + Inosine → ADP + H+ + IMP  (cytosol)
   Genes: NODE_671_length_3368_cov_1_215132_3

11. Cytosine deaminase (CSND), EC 3.5.4.1
   Cytosine + H2O + H+ → Ammonium + Uracil  (cytosol)
   Genes: NODE_1129_length_2459_cov_1_124685_1 or NODE_2577_length_1026_cov_2_386723_1 or NODE_509_length_3917_cov_0_845313_3 or NODE_749_length_3184_cov_1_936917_1

12. Pyrimidine-nucleoside phosphorylase (uracil) (PYNP2r), EC 2.4.2.2, 2.4.2.3
   Phosphate + Uridine ⇌ Alpha-D-Ribose 1-phosphate + Uracil  (cytosol)
   Genes: NODE_1859_length_1772_cov_0_873746_3

13. Purine-nucleoside phosphorylase (Adenosine) (PUNP1), EC 2.4.2.1
   Adenosine + Phosphate ⇌ Adenine + Alpha-D-Ribose 1-phosphate  (cytosol)
   Genes: NODE_1372_length_2184_cov_1_061699_2

14. Adenine deaminase (ADD), EC 3.5.4.2
   Adenine + H2O + H+ → Hypoxanthine + Ammonium  (cytosol)
   Genes: NODE_1030_length_2606_cov_1_340846_3 or NODE_1093_length_2509_cov_3_555099_1 or NODE_514_length_3901_cov_1_372123_2

15. Hypoxanthine dehydrogenase (HXAND), EC 1.17.1.4
   H2O + Hypoxanthine + NAD+ → H+ + NADH + Xanthine  (cytosol)
   Genes: NODE_218_length_5544_cov_0_909274_7 or NODE_28_length_10102_cov_1_620648_2 or NODE_636_length_3460_cov_1_506946_2 or (NODE_1403_length_2153_cov_1_276493_3 and NODE_585_length_3643_cov_1_141054_3) or (NODE_2194_length_1494_cov_1_971066_1 and NODE_513_length_3904_cov_1_746538_3) or (NODE_2194_length_1494_cov_1_971066_1 and NODE_570_length_3701_cov_1_480132_3) or (NODE_2728_length_817_cov_1_133784_2 and NODE_28_length_10102_cov_1_620648_2)

16. Xanthine dehydrogenase (XAND), EC 1.17.1.4
   H2O + NAD+ + Xanthine → H+ + NADH + Urate  (cytosol)
   Genes: NODE_218_length_5544_cov_0_909274_7 or NODE_28_length_10102_cov_1_620648_2 or NODE_636_length_3460_cov_1_506946_2 or (NODE_1403_length_2153_cov_1_276493_3 and NODE_585_length_3643_cov_1_141054_3) or (NODE_2194_length_1494_cov_1_971066_1 and NODE_513_length_3904_cov_1_746538_3) or (NODE_2194_length_1494_cov_1_971066_1 and NODE_570_length_3701_cov_1_480132_3) or (NODE_2728_length_817_cov_1_133784_2 and NODE_28_length_10102_cov_1_620648_2)

17. Xanthine phosphoribosyltransferase (XPPT), EC 2.4.2.22, 2.4.2.8
   5-Phospho-alpha-D-ribose 1-diphosphate + Xanthine → Diphosphate + Xanthosine 5'-phosphate  (cytosol)

18. 5'-nucleotidase (XMP) (NTD10), EC 3.1.3.5
   H2O + Xanthosine 5'-phosphate → Phosphate + Xanthosine  (cytosol)
   Genes: NODE_1464_length_2086_cov_4_020408_1

19. Xanthosine hydrolase (XTSNH), EC 3.2.2.1
   H2O + Xanthosine → D-Ribose + Xanthine  (cytosol)

20. Hypoxanthine phosphoribosyltransferase (Hypoxanthine) (HXPRT), EC 2.4.2.8
   Hypoxanthine + 5-Phospho-alpha-D-ribose 1-diphosphate → IMP + Diphosphate  (cytosol)
   Genes: NODE_3169_length_537_cov_1_145652_1

21. Purine-nucleoside phosphorylase (Deoxyinosine) (PUNP6), EC 2.4.2.1, 2.4.2.4
   Deoxyinosine + Phosphate ⇌ 2-Deoxy-D-ribose 1-phosphate + Hypoxanthine  (cytosol)

22. Thymidine phosphorylase (TMDPP), EC 2.4.2.2, 2.4.2.4
   Phosphate + Thymidine ⇌ 2-Deoxy-D-ribose 1-phosphate + Thymine  (cytosol)

23. Pyrimidine oxygenase (PYROX)
   H+ + NADH + O2 + Uracil → NAD+ + Ureidoacrylate peracid  (cytosol)
   Genes: NODE_1504_length_2050_cov_2_665991_1 or (NODE_1504_length_2050_cov_2_665991_1 and NODE_2306_length_1363_cov_2_419907_1)

24. Peroxyureidoacrylate hydrolase (URACPAH), EC 3.5.1.110
   H2O + Ureidoacrylate peracid → Carbamate + H+ + Peroxyaminoacrylate  (cytosol)
   Genes: NODE_845_length_2951_cov_2_156924_1

25. Carbamate deaminase (CBMD), EC 3.5.1.110, 4.2.1.104
   Carbamate + 2 H+ → CO2 + Ammonium  (cytosol)
   Genes: none (spontaneous)

26. Peroxyaminoacrylate reductase (POAACR)
   NADH + Peroxyaminoacrylate → 3-Aminoacrylate + H2O + NAD+  (cytosol)
   Genes: NODE_1498_length_2057_cov_1_019192_1

27. 3-aminoacrylate hydrolase (3AMACHYD), EC 3.5.1.-
   3-Aminoacrylate + H2O + H+ → Malonate semialdehyde + Ammonium  (cytosol)
   Genes: NODE_1910_length_1733_cov_1_422705_2

28. Uracil phosphoribosyltransferase (UPPRT), EC 2.4.2.9
   5-Phospho-alpha-D-ribose 1-diphosphate + Uracil → Diphosphate + UMP  (cytosol)
   Genes: NODE_52_length_8634_cov_2_006194_4 or NODE_804_length_3061_cov_2_215818_2

29. 5'-nucleotidase (UMP) (NTD2), EC 3.1.3.5
   H2O + UMP → Phosphate + Uridine  (cytosol)
   Genes: NODE_1464_length_2086_cov_4_020408_1 or NODE_174_length_6002_cov_1_979409_5 or NODE_2050_length_1621_cov_0_873705_1 or NODE_244_length_5254_cov_1_125749_1

30. UMP kinase (UMPK), EC 2.7.4.14, 2.7.4.22, 2.7.4.4
   ATP + UMP ⇌ ADP + UDP  (cytosol)
   Genes: NODE_135_length_6420_cov_1_848494_5 or NODE_84_length_7530_cov_1_326848_7

31. Cytidylate kinase (CMP) (CYTK1), EC 2.7.4.14, 2.7.4.25
   ATP + CMP ⇌ ADP + CDP  (cytosol)
   Genes: NODE_135_length_6420_cov_1_848494_5

32. Nucleoside-diphosphate kinase (ATP:CDP) (NDPK3), EC 2.7.4.6
   ATP + CDP ⇌ ADP + CTP  (cytosol)
   Genes: NODE_2452_length_1198_cov_1_318466_1 or NODE_65_length_8112_cov_2_239079_2

33. Nucleoside triphosphate pyrophosphorylase (ctp) (NTPP4), EC 3.6.1.65, 3.6.1.8, 3.6.1.9
   CTP + H2O → CMP + H+ + Diphosphate  (cytosol)
   Genes: NODE_1180_length_2399_cov_1_907838_1 or NODE_1510_length_2044_cov_2_030503_2 or NODE_619_length_3548_cov_1_746759_2

34. Ribonucleoside-diphosphate reductase (CDP) (RNDR3), EC 1.17.4.1
   CDP + Reduced thioredoxin → DCDP + H2O + Oxidized thioredoxin  (cytosol)
   Genes: NODE_1368_length_2189_cov_1_152936_1 or NODE_682_length_3335_cov_1_684776_3

35. Cytidylate kinase (dCMP) (CYTK2), EC 2.7.4.13, 2.7.4.14, 2.7.4.25
   ATP + DCMP ⇌ ADP + DCDP  (cytosol)
   Genes: NODE_135_length_6420_cov_1_848494_5

36. Nucleoside-diphosphate kinase (ATP:dCDP) (NDPK7), EC 2.7.4.6
   ATP + DCDP ⇌ ADP + DCTP  (cytosol)
   Genes: NODE_2452_length_1198_cov_1_318466_1 or NODE_65_length_8112_cov_2_239079_2

37. Nucleoside triphosphate pyrophosphorylase (dctp) (NTPP3), EC 3.6.1.12, 3.6.1.65, 3.6.1.9
   DCTP + H2O → DCMP + H+ + Diphosphate  (cytosol)
   Genes: NODE_1180_length_2399_cov_1_907838_1 or NODE_1497_length_2058_cov_0_636042_2 or NODE_1510_length_2044_cov_2_030503_2 or NODE_619_length_3548_cov_1_746759_2

38. 5'-nucleotidase (dCMP) (NTD3), EC 3.1.3.5, 3.1.3.89
   DCMP + H2O → Deoxycytidine + Phosphate  (cytosol)
   Genes: NODE_777_length_3130_cov_1_424173_1

39. Ribonucleoside-diphosphate reductase (CDP) (glutaredoxin) (RNDR3b)
   CDP + Glutaredoxin (reduced) → DCDP + Glutaredoxin (oxidized) + H2O  (cytosol)
   Genes: NODE_124_length_6555_cov_2_064989_2

40. Diguanylate cyclase (DGUNC)
   2 GTP → Cyclic diguanosine monophosphate + 2 Diphosphate  (cytosol)
   Genes: NODE_126_length_6524_cov_1_867380_8 or NODE_1515_length_2042_cov_1_021883_1 or NODE_233_length_5333_cov_1_554604_2 or NODE_26_length_10337_cov_2_524464_3 or NODE_2889_length_660_cov_0_867925_1 or NODE_304_length_4854_cov_1_498430_1 or NODE_824_length_2996_cov_1_856458_2

41. GTP amine hydrolysis (spontaneous) (GTPHs)
   GTP + H2O + H+ → Ammonium + XTP  (cytosol)
   Genes: none (spontaneous)

42. Nucleoside triphosphate pyrophosphorylase (xtp) (NTPP11), EC 3.6.1.-, 3.6.1.66
   H2O + XTP → H+ + Diphosphate + Xanthosine 5'-phosphate  (cytosol)
   Genes: NODE_73_length_7755_cov_1_475124_4

43. Guanine deaminase (GUAD), EC 3.5.4.3
   Guanine + H2O + H+ → Ammonium + Xanthine  (cytosol)
   Genes: NODE_134_length_6435_cov_1_709814_4

44. Guanine phosphoribosyltransferase (GUAPRT), EC 2.4.2.22, 2.4.2.7, 2.4.2.8
   Guanine + 5-Phospho-alpha-D-ribose 1-diphosphate → GMP + Diphosphate  (cytosol)
   Genes: NODE_3169_length_537_cov_1_145652_1

45. Guanylate kinase (GMP:ATP) (GK1), EC 2.7.4.8
   ATP + GMP ⇌ ADP + GDP  (cytosol)
   Genes: NODE_16_length_11182_cov_1_863575_10

46. 5'-nucleotidase (GMP) (NTD9), EC 3.1.3.5
   GMP + H2O → Guanosine + Phosphate  (cytosol)
   Genes: NODE_1464_length_2086_cov_4_020408_1

47. Guanosine kinase (GSNK), EC 2.7.1.73
   ATP + Guanosine → ADP + GMP + H+  (cytosol)
   Genes: NODE_671_length_3368_cov_1_215132_3

48. Linear diguanylate phosphodiesterase (LDGUNPD)
   5-Phosphoguanylyl(3->5)guanosine + H2O → 2 GMP + H+  (cytosol)

49. Nucleoside-diphosphate kinase (ATP:GDP) (NDPK1), EC 2.7.4.6
   ATP + GDP ⇌ ADP + GTP  (cytosol)
   Genes: NODE_2452_length_1198_cov_1_318466_1 or NODE_65_length_8112_cov_2_239079_2

50. Nucleoside-diphosphate kinase (ATP:UDP) (NDPK2), EC 2.7.4.6
   ATP + UDP ⇌ ADP + UTP  (cytosol)
   Genes: NODE_2452_length_1198_cov_1_318466_1 or NODE_65_length_8112_cov_2_239079_2

51. Nucleoside triphosphate pyrophosphorylase (utp) (NTPP8), EC 3.6.1.8, 3.6.1.9
   H2O + UTP → H+ + Diphosphate + UMP  (cytosol)
   Genes: NODE_619_length_3548_cov_1_746759_2

52. Nicotinate-nucleotide adenylyltransferase (NNATr), EC 2.7.7.1, 2.7.7.18
   ATP + H+ + Nicotinate D-ribonucleotide ⇌ Deamino-NAD+ + Diphosphate  (cytosol)
   Genes: NODE_190_length_5812_cov_1_868003_4 or NODE_2666_length_899_cov_1_161800_1

53. 5'-nucleotidase (CMP) (NTD4), EC 3.1.3.5, 3.1.3.91
   CMP + H2O → Cytidine + Phosphate  (cytosol)
   Genes: NODE_1464_length_2086_cov_4_020408_1

54. 5'-nucleotidase (AMP) (NTD7), EC 3.1.3.5
   AMP + H2O → Adenosine + Phosphate  (cytosol)
   Genes: NODE_1464_length_2086_cov_4_020408_1

55. Adenosine kinase (ADNK1), EC 2.7.1.20, 2.7.1.74
   Adenosine + ATP → ADP + AMP + H+  (cytosol)
   Genes: NODE_406_length_4355_cov_2_714820_7

56. Nucleoside triphosphate pyrophosphorylase (gtp) (NTPP2), EC 3.6.1.-, 3.6.1.8, 3.6.1.9
   GTP + H2O → GMP + H+ + Diphosphate  (cytosol)
   Genes: NODE_1497_length_2058_cov_0_636042_2 or NODE_1510_length_2044_cov_2_030503_2 or NODE_619_length_3548_cov_1_746759_2

57. Nucleoside triphosphate pyrophosphorylase (atp) (NTPP6), EC 3.6.1.8, 3.6.1.9
   ATP + H2O → AMP + H+ + Diphosphate  (cytosol)
   Genes: NODE_619_length_3548_cov_1_746759_2

58. Ribonucleoside-diphosphate reductase (ADP) (RNDR1), EC 1.17.4.1
   ADP + Reduced thioredoxin → DADP + H2O + Oxidized thioredoxin  (cytosol)
   Genes: NODE_1368_length_2189_cov_1_152936_1 or NODE_682_length_3335_cov_1_684776_3

59. Deoxyadenylate kinase (DADK), EC 2.7.4.11, 2.7.4.13, 2.7.4.3
   ATP + DAMP ⇌ ADP + DADP  (cytosol)
   Genes: NODE_406_length_4355_cov_2_714820_7

60. Nucleoside-diphosphate kinase (ATP:dADP) (NDPK8), EC 2.7.4.6
   ATP + DADP ⇌ ADP + DATP  (cytosol)
   Genes: NODE_2452_length_1198_cov_1_318466_1 or NODE_65_length_8112_cov_2_239079_2

61. DATP amine hydrolysis (spontaneous) (DATPHs)
   DATP + H2O + H+ → DITP(4-) + Ammonium  (cytosol)
   Genes: none (spontaneous)

62. Nucleoside triphosphate pyrophosphorylase (ditp) (NTPP10), EC 3.6.1.-, 3.6.1.66
   DITP(4-) + H2O → DIMP C10H12N4O7P + H+ + Diphosphate  (cytosol)
   Genes: NODE_73_length_7755_cov_1_475124_4

63. 5'-nucleotidase (dIMP) (NTD12)
   DIMP C10H12N4O7P + H2O → Deoxyinosine + Phosphate  (cytosol)
   Genes: NODE_777_length_3130_cov_1_424173_1

64. Nucleoside triphosphate pyrophosphorylase (datp) (NTPP5), EC 3.6.1.19, 3.6.1.9
   DATP + H2O → DAMP + H+ + Diphosphate  (cytosol)
   Genes: NODE_619_length_3548_cov_1_746759_2

65. 5'-nucleotidase (dAMP) (NTD6), EC 3.1.3.5, 3.1.3.89
   DAMP + H2O → Deoxyadenosine + Phosphate  (cytosol)
   Genes: NODE_777_length_3130_cov_1_424173_1

66. Ribonucleoside-diphosphate reductase (ADP) (glutaredoxin) (RNDR1b)
   ADP + Glutaredoxin (reduced) → DADP + Glutaredoxin (oxidized) + H2O  (cytosol)
   Genes: NODE_124_length_6555_cov_2_064989_2

67. Ribonucleoside-diphosphate reductase (GDP) (RNDR2), EC 1.17.4.1
   GDP + Reduced thioredoxin → DGDP + H2O + Oxidized thioredoxin  (cytosol)
   Genes: NODE_1368_length_2189_cov_1_152936_1 or NODE_682_length_3335_cov_1_684776_3

68. Deoxyguanylate kinase (dGMP:ATP) (DGK1), EC 2.7.4.12, 2.7.4.13, 2.7.4.8
   ATP + DGMP ⇌ ADP + DGDP  (cytosol)
   Genes: NODE_16_length_11182_cov_1_863575_10

69. Nucleoside-diphosphate kinase (ATP:dGDP) (NDPK5), EC 2.7.4.6
   ATP + DGDP ⇌ ADP + DGTP  (cytosol)
   Genes: NODE_2452_length_1198_cov_1_318466_1 or NODE_65_length_8112_cov_2_239079_2

70. Nucleoside triphosphate pyrophosphorylase (dgtp) (NTPP1), EC 3.6.1.-, 3.6.1.19, 3.6.1.9
   DGTP + H2O → DGMP + H+ + Diphosphate  (cytosol)
   Genes: NODE_1497_length_2058_cov_0_636042_2 or NODE_1510_length_2044_cov_2_030503_2 or NODE_619_length_3548_cov_1_746759_2

71. 5'-nucleotidase (dGMP) (NTD8), EC 3.1.3.5, 3.1.3.89
   DGMP + H2O → Deoxyguanosine + Phosphate  (cytosol)
   Genes: NODE_777_length_3130_cov_1_424173_1

72. Ribonucleoside-diphosphate reductase (GDP) (glutaredoxin) (RNDR2b)
   GDP + Glutaredoxin (reduced) → DGDP + Glutaredoxin (oxidized) + H2O  (cytosol)
   Genes: NODE_124_length_6555_cov_2_064989_2

73. Ribonucleoside-diphosphate reductase (UDP) (RNDR4), EC 1.17.4.1
   Reduced thioredoxin + UDP → DUDP + H2O + Oxidized thioredoxin  (cytosol)
   Genes: NODE_1368_length_2189_cov_1_152936_1 or NODE_682_length_3335_cov_1_684776_3

74. Nucleoside-diphosphate kinase (ATP:dUDP) (NDPK6), EC 2.7.4.6
   ATP + DUDP ⇌ ADP + DUTP  (cytosol)
   Genes: NODE_2452_length_1198_cov_1_318466_1 or NODE_65_length_8112_cov_2_239079_2

75. DUTP diphosphatase (DUTPDP), EC 3.6.1.-, 3.6.1.23, 3.6.1.9
   DUTP + H2O → DUMP + H+ + Diphosphate  (cytosol)
   Genes: NODE_1497_length_2058_cov_0_636042_2 or NODE_619_length_3548_cov_1_746759_2

76. 5'-nucleotidase (dUMP) (NTD1), EC 3.1.3.5, 3.1.3.89
   DUMP + H2O → Deoxyuridine + Phosphate  (cytosol)
   Genes: NODE_174_length_6002_cov_1_979409_5 or NODE_2050_length_1621_cov_0_873705_1 or NODE_244_length_5254_cov_1_125749_1 or NODE_777_length_3130_cov_1_424173_1

77. Uridylate kinase (dUMP) (URIDK2r), EC 2.7.4.13, 2.7.4.4, 2.7.4.9
   ATP + DUMP ⇌ ADP + DUDP  (cytosol)
   Genes: NODE_84_length_7530_cov_1_326848_7

78. Ribonucleoside-diphosphate reductase (UDP) (glutaredoxin) (RNDR4b)
   Glutaredoxin (reduced) + UDP → DUDP + Glutaredoxin (oxidized) + H2O  (cytosol)
   Genes: NODE_124_length_6555_cov_2_064989_2

79. DTMP kinase (DTMPK), EC 2.7.4.12, 2.7.4.13, 2.7.4.9
   ATP + DTMP ⇌ ADP + DTDP  (cytosol)
   Genes: NODE_218_length_5544_cov_0_909274_3

80. Nucleoside-diphosphate kinase (ATP:dTDP) (NDPK4), EC 2.7.4.6
   ATP + DTDP ⇌ ADP + DTTP  (cytosol)
   Genes: NODE_2452_length_1198_cov_1_318466_1 or NODE_65_length_8112_cov_2_239079_2

81. Nucleoside triphosphate pyrophosphorylase (dttp) (NTPP7), EC 3.6.1.19, 3.6.1.9
   DTTP + H2O → DTMP + H+ + Diphosphate  (cytosol)
   Genes: NODE_1497_length_2058_cov_0_636042_2 or NODE_619_length_3548_cov_1_746759_2

82. 5'-nucleotidase (dTMP) (NTD5), EC 3.1.3.35, 3.1.3.5, 3.1.3.89
   DTMP + H2O → Phosphate + Thymidine  (cytosol)
   Genes: NODE_174_length_6002_cov_1_979409_5 or NODE_2050_length_1621_cov_0_873705_1 or NODE_244_length_5254_cov_1_125749_1 or NODE_777_length_3130_cov_1_424173_1

83. Thymidine kinase (ATP:thymidine) (TMDK1), EC 2.7.1.145, 2.7.1.21
   ATP + Thymidine → ADP + DTMP + H+  (cytosol)
   Genes: NODE_218_length_5544_cov_0_909274_3